# Bacterial secretion system - Streptococcus pyogenes MGAS2096 (serotype M12)
KEGG pathway spj03070
Organism: Streptococcus pyogenes MGAS2096 (serotype M12) (Prokaryotes > Bacteria > Bacilli > Streptococcus)
The steps and any description are KEGG's general ones. This genome's genes are matched to them by orthology.
Class: Environmental Information Processing > Membrane transport

## Genes
* secE (MGAS2096_Spy1785): Protein translocase subunit secE [K03073]
* secG (MGAS2096_Spy0432): Protein translocase subunit secG [K03075]
* secY (MGAS2096_Spy0067): Protein translocase subunit secY [K03076]
* yajC (MGAS2096_Spy1700): Protein translocase subunit YajC [K03210]
* MGAS2096_Spy0223: 60 kDa inner membrane protein YIDC [K03217]
* MGAS2096_Spy0313: 60 kDa inner membrane protein YIDC [K03217]
* secA (MGAS2096_Spy1561): Protein translocase subunit secA [K03070; EC 7.4.2.8]
* ftsY (MGAS2096_Spy0485): Cell division protein ftsY [K03110]
* ffh (MGAS2096_Spy0974): signal recognition particle, subunit FFH/SRP54 [K03106; EC 3.6.5.4]
* MGAS2096_Spy1130: TraG/TraD family [K03205; EC 7.4.2.8]
